filtered-Reactions.tbl (DriesClose/Validation-PaRMMoSaHN): glycine betaine degradation I
Organism: an organism or community that the file does not name
5 reactions and 3 genes.

- L-Serine -> Pyruvate + NH3 in the cytosol. L-serine ammonia-lyase (EC 4.3.1.19, 4.2.1.16), encoded by KDHFCO_09000 and KDHFCO_09005. KEGG R00220, R00223; MetaNetX MNXR104339.
- L-Serine <-> H2O + Dehydroalanine in the cytosol. L-Serine hydro-lyase (deaminating) (EC 4.3.1.17, 4.2.1.13), encoded by KDHFCO_09000 and KDHFCO_09005. KEGG R00590; MetaNetX MNXR104344.
- H2O + Dehydroalanine -> Pyruvate + NH3 in the cytosol. 2-Aminoacrylate aminohydrolase (EC 4.3.1.17, 4.2.1.13), encoded by KDHFCO_09000 and KDHFCO_09005. KEGG R08698; MetaNetX MNXR94778.
- H2O + Glycine + 5-10-Methylenetetrahydrofolate <-> L-Serine + Tetrahydrofolate in the cytosol. 5,10-Methylenetetrahydrofolate:glycine hydroxymethyltransferase (EC 2.1.2.1), encoded by KDHFCO_02995. KEGG R00945; MetaNetX MNXR100142.
- L-Serine + H4MPT -> H2O + Glycine + 5,10-Methylenetetrahydromethanopterin in the cytosol. 5,10-methylenetetrahydromethanopterin:glycine hydroxymethyltransferase (EC 2.1.2.1), encoded by KDHFCO_02995. Closed in the default model.

Genes: KDHFCO_09000, KDHFCO_09005, KDHFCO_02995